EMBL GEMs endosymbiont of unidentified scaly snail isolate Monju: Amino acids and related molecules
Organism: endosymbiont of unidentified scaly snail isolate Monju
4 reactions and 2 genes.
The model file names no subsystems; reactions are grouped by the subsystem or pathway that their identifiers have in BiGG, VMH, KEGG or MetaCyc, so a group may be only a fragment of its pathway.

- L-Glutamate + 3-(Imidazol-4-yl)-2-oxopropyl phosphate -> 2-Oxoglutarate + H+ + L-Histidinol phosphate in the cytosol. Histidinol phosphate transaminase (EC 2.6.1.9), encoded by WP_043107683.1.
- O-Succinyl-L-homoserine + Methanethiol -> H+ + L-Methionine + Succinate in the cytosol. O succinylhomoserine lyase  methanethiol (EC 4.2.99.9), no gene assigned.
- Hydrogen peroxide + L-Methionine -> H2O + L methionine R oxide in the cytosol. L methionine R oxide  H2O2, encoded by WP_043109024.1.
- Reduced thioredoxin + L methionine R oxide -> H2O + L-Methionine + Oxidized thioredoxin in the cytosol. L methionine R oxide reductase  trdrd, encoded by WP_043109024.1.

Genes: WP_043107683.1, WP_043109024.1